# Metabolic pathways - Candidatus Desulfobacillus denitrificans (part 3 of 8)
KEGG pathway ddz01100
Organism: Candidatus Desulfobacillus denitrificans (Prokaryotes > Bacteria > Betaproteobacteria > Desulfobacillus)
Projected from a reference pathway through KEGG orthologs, so not all of it need apply to this organism.

Leucine biosynthesis, 2-oxoisovalerate => 2-oxoisocaproate (module M00432, complete in this genome)
2. alpha-Isopropylmalate => (2R,3S)-3-Isopropylmalate. alpha-Isopropylmalate <=> 2-Isopropylmaleate + H2O (R03968, EC 4.2.1.33). Catalysed by 3-isopropylmalate/(R)-2-methylmalate dehydratase large subunit: DSYM_30560; 3-isopropylmalate/(R)-2-methylmalate dehydratase small subunit: DSYM_30570. Then: (2R,3S)-3-Isopropylmalate <=> 2-Isopropylmaleate + H2O (R04001, EC 4.2.1.33). Catalysed by 3-isopropylmalate/(R)-2-methylmalate dehydratase large subunit: DSYM_30560; 3-isopropylmalate/(R)-2-methylmalate dehydratase small subunit: DSYM_30570.
3. (2R,3S)-3-Isopropylmalate <=> 4-Methyl-2-oxopentanoate. (2R,3S)-3-Isopropylmalate + NAD+ <=> (2S)-2-Isopropyl-3-oxosuccinate + NADH + H+ (R04426, EC 1.1.1.85). Catalysed by 3-isopropylmalate dehydrogenase: DSYM_10490. Then: 4-Methyl-2-oxopentanoate + CO2 <=> (2S)-2-Isopropyl-3-oxosuccinate (R01652). Non-enzymatic.

Fatty acid biosynthesis, initiation (module M00082, complete in this genome)
1. Acetyl-CoA <=> Malonyl-CoA. ATP + Acetyl-CoA + HCO3- <=> ADP + Orthophosphate + Malonyl-CoA (R00742, EC 6.4.1.2). Catalysed by acetyl-CoA carboxylase, biotin carboxylase subunit: DSYM_02840; acetyl-CoA carboxylase carboxyl transferase subunit alpha: DSYM_10710; acetyl-CoA carboxylase carboxyl transferase subunit beta: DSYM_10570; acetyl-CoA carboxylase biotin carboxyl carrier protein: DSYM_02850.
2. Malonyl-CoA <=> Malonyl-[acyl-carrier protein]. Malonyl-CoA + Acyl-carrier protein <=> CoA + Malonyl-[acyl-carrier protein] (R01626, EC 2.3.1.39). Catalysed by [acyl-carrier-protein] S-malonyltransferase: DSYM_16010.
3. From the substrate of step 1: Acetyl-CoA <=> Acetyl-[acyl-carrier protein]. Reaction R01624. No gene is listed for this step.
4. Acetyl-[acyl-carrier protein] + Malonyl-[acyl-carrier protein] <=> Acetoacetyl-[acp]. Reaction R04355 (DSYM_15980), as in step 1 of module M00083.
- Alternative to steps 3-4: Acetyl-CoA + Malonyl-[acyl-carrier protein] <=> Acetoacetyl-[acp]. Acetyl-CoA + Malonyl-[acyl-carrier protein] <=> Acetoacetyl-[acp] + CoA + CO2 (R10707, EC 2.3.1.180). Catalysed by 3-oxoacyl-[acyl-carrier-protein] synthase III: DSYM_16020.

Dissimilatory sulfate reduction, sulfate => H2S (module M00596, complete in this genome)
1. Sulfate <=> Adenylyl sulfate. ATP + Sulfate <=> Diphosphate + Adenylyl sulfate (R00529, EC 2.7.7.4). Catalysed by sulfate adenylyltransferase subunit 1: DSYM_26290; sulfate adenylyltransferase subunit 2: DSYM_26280; sulfate adenylyltransferase: DSYM_23250.
2. Adenylyl sulfate <=> Sulfite. AMP + Sulfite + FAD <=> Adenylyl sulfate + FADH2 (R08553, EC 1.8.99.2). Catalysed by adenylylsulfate reductase, subunit A: DSYM_23230; adenylylsulfate reductase, subunit B: DSYM_23240.
3. Sulfite <=> Protein-trisulfide. Protein-trisulfide + NAD+ + 3 H2O <=> Protein dithiol + Sulfite + NADH + H+ (R00861, EC 1.8.1.22). Catalysed by dissimilatory sulfite reductase alpha subunit: DSYM_11240; dissimilatory sulfite reductase beta subunit: DSYM_11230; dissimilatory sulfite reductase flavoprotein subunit: DSYM_11160.
4. Protein-trisulfide <=> Hydrogen sulfide. Hydrogen sulfide + Protein dithiol + 2 p-Benzoquinone <=> Protein-trisulfide + 2 Hydroquinone (R13227, EC 1.8.5.10). Catalysed by [DsrC]-trisulfide reductase subunit M: DSYM_11180; [DsrC]-trisulfide reductase subunit K: DSYM_11170; [DsrC]-trisulfide reductase subunit J: DSYM_11150; [DsrC]-trisulfide reductase subunit O: DSYM_11140; [DsrC]-trisulfide reductase subunit P: DSYM_11130.

Pyruvate oxidation, pyruvate => acetyl-CoA (module M00307, complete in this genome)
1. Pyruvate + Thiamin diphosphate => 2-(alpha-Hydroxyethyl)thiamine diphosphate. Pyruvate + Thiamin diphosphate <=> 2-(alpha-Hydroxyethyl)thiamine diphosphate + CO2 (R00014, EC 1.2.4.1, 2.2.1.6). Catalysed by pyruvate dehydrogenase E1 component subunit alpha: DSYM_00150; pyruvate dehydrogenase E1 component subunit beta: DSYM_00140; pyruvate dehydrogenase E1 component: DSYM_24750; acetolactate synthase I/II/III large subunit: DSYM_13950, DSYM_18470, DSYM_22900, DSYM_26070; acetolactate synthase I/III small subunit: DSYM_22890.
2. 2-(alpha-Hydroxyethyl)thiamine diphosphate + Enzyme N6-(lipoyl)lysine <=> [Dihydrolipoyllysine-residue acetyltransferase] S-acetyldihydrolipoyllysine + Thiamin diphosphate (R03270, EC 1.2.4.1). Catalysed by pyruvate dehydrogenase E1 component subunit alpha: DSYM_00150; pyruvate dehydrogenase E1 component subunit beta: DSYM_00140; pyruvate dehydrogenase E1 component: DSYM_24750.
3. [Dihydrolipoyllysine-residue acetyltransferase] S-acetyldihydrolipoyllysine => Acetyl-CoA + Enzyme N6-(dihydrolipoyl)lysine. Acetyl-CoA + Enzyme N6-(dihydrolipoyl)lysine <=> CoA + [Dihydrolipoyllysine-residue acetyltransferase] S-acetyldihydrolipoyllysine (R02569, EC 2.3.1.12). Catalysed by pyruvate dehydrogenase E2 component (dihydrolipoyllysine-residue acetyltransferase): DSYM_00130, DSYM_24760.
- Alternative to steps 1-3: Pyruvate <=> Acetyl-CoA. Pyruvate + CoA + NAD+ <=> Acetyl-CoA + CO2 + NADH + H+ (R00209, EC 1.2.1.104). Catalysed by pyruvate dehydrogenase E1 component subunit alpha: DSYM_00150; pyruvate dehydrogenase E1 component subunit beta: DSYM_00140; pyruvate dehydrogenase E1 component: DSYM_24750; dihydrolipoyl dehydrogenase: DSYM_17950, DSYM_24780, DSYM_25950; pyruvate dehydrogenase E2 component (dihydrolipoyllysine-residue acetyltransferase): DSYM_00130, DSYM_24760. Alternatively: 2 Reduced ferredoxin + Acetyl-CoA + CO2 + 2 H+ <=> 2 Oxidized ferredoxin + Pyruvate + CoA (R01196, EC 1.2.7.1, 1.2.7.11). Catalysed by pyruvate ferredoxin oxidoreductase alpha subunit: DSYM_27690; pyruvate ferredoxin oxidoreductase beta subunit: DSYM_27700; pyruvate ferredoxin oxidoreductase gamma subunit: DSYM_27680; 2-oxoglutarate/2-oxoacid ferredoxin oxidoreductase subunit alpha: DSYM_12570, DSYM_19080; 2-oxoglutarate/2-oxoacid ferredoxin oxidoreductase subunit beta: DSYM_12580, DSYM_19070; pyruvate-ferredoxin/flavodoxin oxidoreductase: DSYM_15130. Alternatively: Pyruvate + CoA + Oxidized flavodoxin <=> Acetyl-CoA + CO2 + Reduced flavodoxin (R10866, EC 1.2.8.1). Catalysed by pyruvate-ferredoxin/flavodoxin oxidoreductase: DSYM_15130.
4. Enzyme N6-(dihydrolipoyl)lysine <=> Enzyme N6-(lipoyl)lysine. Reaction R07618 (DSYM_17950, DSYM_24780, DSYM_25950), as in step 6 of module M00009.

dTDP-L-Rha biosynthesis, Glc-1P => dTDP-L-Rha (module M00793, complete in this genome)
1. D-Glucose 1-phosphate <=> dTDP-glucose. dTTP + D-Glucose 1-phosphate <=> Diphosphate + dTDP-glucose (R02328, EC 2.7.7.24). Catalysed by glucose-1-phosphate thymidylyltransferase: DSYM_01380.
2. dTDP-glucose <=> dTDP-4-oxo-6-deoxy-D-glucose. dTDP-glucose <=> dTDP-4-oxo-6-deoxy-D-glucose + H2O (R06513, EC 4.2.1.46). Catalysed by dTDP-glucose 4,6-dehydratase: DSYM_01370.
3. dTDP-4-oxo-6-deoxy-D-glucose <=> dTDP-4-dehydro-beta-L-rhamnose (R06514, EC 5.1.3.13). Catalysed by dTDP-4-dehydrorhamnose 3,5-epimerase: DSYM_01350, DSYM_02590.
4. dTDP-4-dehydro-beta-L-rhamnose <=> dTDP-L-rhamnose. dTDP-L-rhamnose + NADP+ <=> dTDP-4-dehydro-beta-L-rhamnose + NADPH + H+ (R02777, EC 1.1.1.133). Catalysed by dTDP-4-dehydrorhamnose reductase: DSYM_01360.

Glycogen biosynthesis, glucose-1P => glycogen/starch (module M00854, complete in this genome)
1. D-Glucose 1-phosphate <=> UDP-glucose. UTP + D-Glucose 1-phosphate <=> Diphosphate + UDP-glucose (R00289, EC 2.7.7.9). Catalysed by UTP--glucose-1-phosphate uridylyltransferase: DSYM_14410.
2. UDP-glucose <=> Amylose. Reaction R00292. No gene is listed for this step.
3. From the substrate of step 1: D-Glucose 1-phosphate <=> ADP-glucose. ATP + D-Glucose 1-phosphate <=> Diphosphate + ADP-glucose (R00948, EC 2.7.7.27). Catalysed by glucose-1-phosphate adenylyltransferase: DSYM_04420.
4. ADP-glucose <=> Amylose. ADP-glucose + Amylose <=> ADP + Amylose (R02421, EC 2.4.1.21). Catalysed by starch synthase: DSYM_04360.
5. Amylose <=> Starch (R02110, EC 2.4.1.18). Catalysed by 1,4-alpha-glucan branching enzyme: DSYM_04430.

Lipoic acid biosynthesis, plants and bacteria, octanoyl-ACP => dihydrolipoyl-E2/H (module M00881, complete in this genome)
1. Octanoyl-[acp] <=> [Lipoyl-carrier protein E2]-N6-octanoyl-L-lysine. Octanoyl-[acp] + Lipoyl-carrier protein E2 <=> [Lipoyl-carrier protein E2]-N6-octanoyl-L-lysine + Acyl-carrier protein (R12427, EC 2.3.1.181). Catalysed by lipoyl(octanoyl) transferase: DSYM_29060.
2. [Lipoyl-carrier protein E2]-N6-octanoyl-L-lysine <=> Enzyme N6-(dihydrolipoyl)lysine. [Lipoyl-carrier protein E2]-N6-octanoyl-L-lysine + [Fe-S] cluster scaffold protein carrying a [4Fe-4S]2+ cluster + 2 S-Adenosyl-L-methionine + 2 Reduced [2Fe-2S] ferredoxin + 8 H+ <=> Enzyme N6-(dihydrolipoyl)lysine + [Fe-S] cluster scaffold protein + 2 Hydrogen sulfide + 4 Fe2+ + 2 L-Methionine + 2 5'-Deoxyadenosine + 2 Oxidized [2Fe-2S] ferredoxin (R12423, EC 2.8.1.8). Catalysed by lipoyl synthase: DSYM_29050.
3. From the substrate of step 1: Octanoyl-[acp] <=> [Glycine cleavage system H]-N6-octanoyl-L-lysine. Octanoyl-[acp] + Glycine cleavage system H <=> [Glycine cleavage system H]-N6-octanoyl-L-lysine + Acyl-carrier protein (R12428, EC 2.3.1.181). Catalysed by lipoyl(octanoyl) transferase: DSYM_29060.
4. [Glycine cleavage system H]-N6-octanoyl-L-lysine <=> Dihydrolipoylprotein. [Glycine cleavage system H]-N6-octanoyl-L-lysine + [Fe-S] cluster scaffold protein carrying a [4Fe-4S]2+ cluster + 2 S-Adenosyl-L-methionine + 2 Reduced [2Fe-2S] ferredoxin + 8 H+ <=> Dihydrolipoylprotein + [Fe-S] cluster scaffold protein + 2 Hydrogen sulfide + 4 Fe2+ + 2 L-Methionine + 2 5'-Deoxyadenosine + 2 Oxidized [2Fe-2S] ferredoxin (R12424, EC 2.8.1.8). Catalysed by lipoyl synthase: DSYM_29050.

UDP-MurNAc biosynthesis, anhMurNAc => UDP-MurNAc (module M00996, complete in this genome)
1. 1,6-Anhydro-N-acetyl-beta-muramate <=> N-Acetylmuramic acid 6-phosphate. ATP + 1,6-Anhydro-N-acetyl-beta-muramate + H2O <=> ADP + N-Acetylmuramic acid 6-phosphate (R12755, EC 2.7.1.170). Catalysed by anhydro-N-acetylmuramic acid kinase: DSYM_05250.
2. N-Acetylmuramic acid 6-phosphate <=> N-Acetylmuramate. N-Acetylmuramic acid 6-phosphate + H2O <=> N-Acetylmuramate + Orthophosphate (R11785, EC 3.1.3.105). Catalysed by N-acetyl-D-muramate 6-phosphate phosphatase: DSYM_20160.
3. N-Acetylmuramate <=> N-Acetylmuramic acid alpha-1-phosphate. N-Acetylmuramate + ATP <=> N-Acetylmuramic acid alpha-1-phosphate + ADP (R11024, EC 2.7.1.221). Catalysed by N-acetylmuramate 1-kinase: DSYM_25110.
4. N-Acetylmuramic acid alpha-1-phosphate <=> UDP-N-acetylmuramate. N-Acetylmuramic acid alpha-1-phosphate + UTP <=> UDP-N-acetylmuramate + Diphosphate (R11025, EC 2.7.7.99). Catalysed by N-acetyl-alpha-D-muramate 1-phosphate uridylyltransferase: DSYM_25120.

Serine biosynthesis, glycerate-3P => serine (module M00020, complete in this genome)
1. 3-Phospho-D-glycerate <=> 3-Phosphonooxypyruvate. 3-Phospho-D-glycerate + NAD+ <=> 3-Phosphonooxypyruvate + NADH + H+ (R01513, EC 1.1.1.95). Catalysed by D-3-phosphoglycerate dehydrogenase / 2-oxoglutarate reductase: DSYM_20090.
2. 3-Phosphonooxypyruvate <=> O-Phospho-L-serine. O-Phospho-L-serine + 2-Oxoglutarate <=> 3-Phosphonooxypyruvate + L-Glutamate (R04173, EC 2.6.1.52). Catalysed by phosphoserine aminotransferase: DSYM_20100.
3. O-Phospho-L-serine <=> L-Serine. O-Phospho-L-serine + H2O <=> L-Serine + Orthophosphate (R00582, EC 3.1.3.3). Catalysed by phosphoserine / homoserine phosphotransferase: DSYM_23160.

Phenylalanine biosynthesis, chorismate => phenylpyruvate => phenylalanine (module M00024, complete in this genome)
1. Chorismate <=> Prephenate (R01715, EC 5.4.99.5). Catalysed by chorismate mutase / prephenate dehydratase: DSYM_20080.
2. Prephenate <=> Phenylpyruvate. Prephenate <=> Phenylpyruvate + H2O + CO2 (R01373, EC 4.2.1.51). Catalysed by chorismate mutase / prephenate dehydratase: DSYM_20080.
3. Phenylpyruvate <=> L-Phenylalanine. L-Phenylalanine + 2-Oxoglutarate <=> Phenylpyruvate + L-Glutamate (R00694, EC 2.6.1.57, 2.6.1.9). Catalysed by histidinol-phosphate aminotransferase: DSYM_20070, DSYM_24000; aromatic-amino-acid transaminase: DSYM_15210.

Tyrosine biosynthesis, chorismate => HPP => tyrosine (module M00025, complete in this genome)
1. Chorismate <=> Prephenate. Reaction R01715 (DSYM_20080), as in step 1 of module M00024.
2. Prephenate <=> 3-(4-Hydroxyphenyl)pyruvate. Prephenate + NAD+ <=> 3-(4-Hydroxyphenyl)pyruvate + CO2 + NADH + H+ (R01728, EC 1.3.1.12). Catalysed by prephenate dehydrogenase: DSYM_20060.
3. 3-(4-Hydroxyphenyl)pyruvate <=> L-Tyrosine. L-Tyrosine + 2-Oxoglutarate <=> 3-(4-Hydroxyphenyl)pyruvate + L-Glutamate (R00734, EC 2.6.1.57, 2.6.1.9). Catalysed by histidinol-phosphate aminotransferase: DSYM_20070, DSYM_24000; aromatic-amino-acid transaminase: DSYM_15210.

Proline biosynthesis, glutamate => proline (module M00015, complete in this genome)
1. L-Glutamate <=> L-Glutamyl 5-phosphate. ATP + L-Glutamate <=> ADP + L-Glutamyl 5-phosphate (R00239, EC 2.7.2.11). Catalysed by glutamate 5-kinase: DSYM_06960.
2. L-Glutamyl 5-phosphate <=> L-Glutamate 5-semialdehyde. L-Glutamate 5-semialdehyde + Orthophosphate + NADP+ <=> L-Glutamyl 5-phosphate + NADPH + H+ (R03313, EC 1.2.1.41). Catalysed by glutamate-5-semialdehyde dehydrogenase: DSYM_03840.
3. L-Glutamate 5-semialdehyde <=> (S)-1-Pyrroline-5-carboxylate. L-Glutamate 5-semialdehyde <=> (S)-1-Pyrroline-5-carboxylate + H2O (R03314). Non-enzymatic.
4. (S)-1-Pyrroline-5-carboxylate <=> L-Proline. L-Proline + NADP+ <=> (S)-1-Pyrroline-5-carboxylate + NADPH + H+ (R01251, EC 1.5.1.2). Catalysed by pyrroline-5-carboxylate reductase: DSYM_28650.

Phosphatidylethanolamine (PE) biosynthesis, PA => PS => PE (module M00093, complete in this genome)
1. Phosphatidate <=> CDP-diacylglycerol. CTP + Phosphatidate <=> Diphosphate + CDP-diacylglycerol (R01799, EC 2.7.7.41). Catalysed by phosphatidate cytidylyltransferase: DSYM_15320.
2. CDP-diacylglycerol <=> Phosphatidylserine. CDP-diacylglycerol + L-Serine <=> CMP + Phosphatidylserine (R01800, EC 2.7.8.8). Catalysed by CDP-diacylglycerol---serine O-phosphatidyltransferase: DSYM_22860.
3. Phosphatidylserine <=> Phosphatidylethanolamine. Phosphatidylserine <=> Phosphatidylethanolamine + CO2 (R02055, EC 4.1.1.65). Catalysed by phosphatidylserine decarboxylase: DSYM_22870.

Arginine biosynthesis, ornithine => arginine (module M00844, complete in this genome)
1. Carbamoyl phosphate + L-Ornithine <=> L-Citrulline. Carbamoyl phosphate + L-Ornithine <=> Orthophosphate + L-Citrulline (R01398, EC 2.1.3.3). Catalysed by ornithine carbamoyltransferase: DSYM_10210.
2. L-Citrulline + L-Aspartate <=> N-(L-Arginino)succinate. ATP + L-Citrulline + L-Aspartate <=> AMP + Diphosphate + N-(L-Arginino)succinate (R01954, EC 6.3.4.5). Catalysed by argininosuccinate synthase: DSYM_10220.
3. N-(L-Arginino)succinate <=> L-Arginine + Fumarate. N-(L-Arginino)succinate <=> Fumarate + L-Arginine (R01086, EC 4.3.2.1). Catalysed by argininosuccinate lyase: DSYM_25280.

Glutathione biosynthesis, glutamate => glutathione (module M00118, complete in this genome)
1. L-Glutamate <=> gamma-L-Glutamyl-L-cysteine. ATP + L-Glutamate + L-Cysteine <=> ADP + Orthophosphate + gamma-L-Glutamyl-L-cysteine (R00894, EC 6.3.2.2). Catalysed by glutamate---cysteine ligase: DSYM_00540; glutamate---cysteine ligase / carboxylate-amine ligase: DSYM_07210.
2. gamma-L-Glutamyl-L-cysteine <=> Glutathione. ATP + gamma-L-Glutamyl-L-cysteine + Glycine <=> ADP + Orthophosphate + Glutathione (R00497, EC 6.3.2.3). Catalysed by glutathione synthase: DSYM_00550.

Phosphate acetyltransferase-acetate kinase pathway, acetyl-CoA => acetate (module M00579, complete in this genome)
1. Acetyl-CoA <=> Acetyl phosphate. Acetyl-CoA + Orthophosphate <=> CoA + Acetyl phosphate (R00230, EC 2.3.1.8). Catalysed by phosphate acetyltransferase: DSYM_11610.
2. Acetyl phosphate <=> Acetate. ATP + Acetate <=> ADP + Acetyl phosphate (R00315, EC 2.7.2.1). Catalysed by acetate kinase: DSYM_11600.

CAM (Crassulacean acid metabolism), light (module M00169, complete in this genome)
1. (S)-Malate <=> Pyruvate + CO2. (S)-Malate + NADP+ <=> Pyruvate + CO2 + NADPH + H+ (R00216, EC 1.1.1.40). Catalysed by malate dehydrogenase (oxaloacetate-decarboxylating)(NADP+): DSYM_04000, DSYM_07090.
2. Pyruvate <=> Phosphoenolpyruvate. ATP + Pyruvate + Orthophosphate <=> AMP + Phosphoenolpyruvate + Diphosphate (R00206, EC 2.7.9.1). Catalysed by pyruvate, orthophosphate dikinase: DSYM_05680.

UDP-GlcA/GalA biosynthesis, UDP-Glc => UDP-GlcA => UDP-GalA (module M00999, complete in this genome)
1. UDP-glucose <=> UDP-glucuronate. UDP-glucose + H2O + 2 NAD+ <=> UDP-glucuronate + 2 NADH + 2 H+ (R00286, EC 1.1.1.22). Catalysed by UDPglucose 6-dehydrogenase: DSYM_20000.
2. UDP-glucuronate <=> UDP-D-galacturonate (R01385, EC 5.1.3.6). Catalysed by UDP-glucuronate 4-epimerase: DSYM_02350.

Reductive citrate cycle (Arnon-Buchanan cycle) (module M00173, partly present)
1. Acetyl-CoA <=> Pyruvate. Reaction R01196 (DSYM_27690, DSYM_27700, DSYM_27680, DSYM_12570, DSYM_19080, DSYM_12580, DSYM_19070, DSYM_15130), as in the alternative to steps 1-3 of module M00307. Alternatively: Reaction R10866 (DSYM_15130), as in the alternative to steps 1-3 of module M00307.
2. Pyruvate <=> Phosphoenolpyruvate. ATP + Pyruvate + H2O <=> AMP + Phosphoenolpyruvate + Orthophosphate (R00199, EC 2.7.9.2). Catalysed by pyruvate, water dikinase: DSYM_15450, DSYM_27070. Alternatively: Reaction R00206 (DSYM_05680), as in step 2 of module M00169.
3. Phosphoenolpyruvate <=> Oxaloacetate. Reaction R00345. No gene is listed for this step.
- Alternative to steps 2-3: Pyruvate <=> Oxaloacetate. ATP + Pyruvate + HCO3- <=> ADP + Orthophosphate + Oxaloacetate (R00344, EC 6.4.1.1). Catalysed by pyruvate carboxylase: DSYM_18210.
4. Oxaloacetate <=> (S)-Malate. Reaction R00342 (DSYM_18050), as in step 10 of module M00009.
5. (S)-Malate <=> Fumarate. Reaction R01082 (DSYM_13280, DSYM_01830), as in step 9 of module M00009.
6. Fumarate <=> Succinate. Reaction R02164 (DSYM_18010, DSYM_18000, DSYM_18030, DSYM_18020), as in step 8 of module M00009.
7. Succinate <=> Succinyl-CoA. Reaction R00405 (DSYM_23510, DSYM_23520), as in step 7 of module M00009.
8. Succinyl-CoA <=> 2-Oxoglutarate. Reaction R01197 (DSYM_12570, DSYM_19080, DSYM_12580, DSYM_19070), as in the alternative to steps 4-5 of module M00009.
9. 2-Oxoglutarate <=> Isocitrate. Reaction R00267 (DSYM_09910), as in step 3 of module M00009.
10. Isocitrate <=> cis-Aconitate. Reaction R01900 (DSYM_18160, DSYM_18070), as in step 2 of module M00009.
11. cis-Aconitate <=> Citrate. Reaction R01325 (DSYM_18160, DSYM_18070), as in step 2 of module M00009.
12. Citrate <=> (3S)-Citryl-CoA. Reaction R01322. No gene is listed for this step.
13. (3S)-Citryl-CoA <=> Oxaloacetate + Acetyl-CoA. Reaction R00354. No gene is listed for this step.

Reductive pentose phosphate cycle (Calvin cycle) (module M00165, partly present)
1. CO2 + D-Ribulose 1,5-bisphosphate <=> 3-Phospho-D-glycerate. D-Ribulose 1,5-bisphosphate + CO2 + H2O <=> 2 3-Phospho-D-glycerate (R00024, EC 4.1.1.39). Catalysed by ribulose-bisphosphate carboxylase large chain: DSYM_24900.
2. 3-Phospho-D-glycerate <=> 3-Phospho-D-glyceroyl phosphate. Reaction R01512 (DSYM_24960), as in step 7 of module M00001.
3. 3-Phospho-D-glyceroyl phosphate <=> D-Glyceraldehyde 3-phosphate. Reaction R01061 (DSYM_24950), as in step 6 of module M00001.
4. D-Glyceraldehyde 3-phosphate <=> Glycerone phosphate. Reaction R01015 (DSYM_20560), as in step 5 of module M00001.
5. D-Glyceraldehyde 3-phosphate + Glycerone phosphate <=> D-Fructose 1,6-bisphosphate. Reaction R01068 (DSYM_24980, DSYM_04380), as in step 4 of module M00001.
6. D-Fructose 1,6-bisphosphate <=> D-Fructose 6-phosphate. Reaction R00762 (DSYM_05320), as in step 8 of module M00003.
7. D-Fructose 6-phosphate + D-Glyceraldehyde 3-phosphate <=> D-Erythrose 4-phosphate + D-Xylulose 5-phosphate. Reaction R01067 (DSYM_24940), as in step 8 of module M00004.
8. D-Erythrose 4-phosphate + Glycerone phosphate <=> Sedoheptulose 1,7-bisphosphate. Sedoheptulose 1,7-bisphosphate <=> Glycerone phosphate + D-Erythrose 4-phosphate (R01829, EC 4.1.2.13). Catalysed by fructose-bisphosphate aldolase, class II: DSYM_24980; fructose-bisphosphate aldolase, class I: DSYM_04380.
9. From the product of step 7: D-Erythrose 4-phosphate + D-Fructose 6-phosphate <=> Sedoheptulose 7-phosphate + D-Glyceraldehyde 3-phosphate. Reaction R08575 (DSYM_09660), as in step 7 of module M00004.
10. From the product of step 8: Sedoheptulose 1,7-bisphosphate <=> Sedoheptulose 7-phosphate. Reaction R01845. No gene is listed for this step.
11. Sedoheptulose 7-phosphate + D-Glyceraldehyde 3-phosphate <=> D-Ribose 5-phosphate + D-Xylulose 5-phosphate. Reaction R01641 (DSYM_24940), as in step 6 of module M00004.
12. D-Ribose 5-phosphate <=> D-Ribulose 5-phosphate. Reaction R01056 (DSYM_24790), as in step 5 of module M00004.
13. From the product of step 11: D-Xylulose 5-phosphate <=> D-Ribulose 5-phosphate. Reaction R01529 (DSYM_06720), as in step 4 of module M00004.
14. D-Ribulose 5-phosphate <=> D-Ribulose 1,5-bisphosphate. Reaction R01523. No gene is listed for this step.

De novo purine biosynthesis, PRPP + glutamine => IMP (module M00048, partly present)
1. 5-Phospho-alpha-D-ribose 1-diphosphate + L-Glutamine <=> 5-Phosphoribosylamine. 5-Phosphoribosylamine + Diphosphate + L-Glutamate <=> L-Glutamine + 5-Phospho-alpha-D-ribose 1-diphosphate + H2O (R01072, EC 2.4.2.14). Catalysed by amidophosphoribosyltransferase: DSYM_10610.
2. 5-Phosphoribosylamine <=> 5'-Phosphoribosylglycinamide. ATP + 5-Phosphoribosylamine + Glycine <=> ADP + Orthophosphate + 5'-Phosphoribosylglycinamide (R04144, EC 6.3.4.13). Catalysed by phosphoribosylamine---glycine ligase: DSYM_25180.
3. 5'-Phosphoribosylglycinamide <=> 5'-Phosphoribosyl-N-formylglycinamide. 10-Formyltetrahydrofolate + 5'-Phosphoribosylglycinamide <=> Tetrahydrofolate + 5'-Phosphoribosyl-N-formylglycinamide (R04325, EC 2.1.2.2). Catalysed by phosphoribosylglycinamide formyltransferase 1: DSYM_09350.
4. 5'-Phosphoribosyl-N-formylglycinamide <=> 2-(Formamido)-N1-(5'-phosphoribosyl)acetamidine. ATP + 5'-Phosphoribosyl-N-formylglycinamide + L-Glutamine + H2O <=> ADP + Orthophosphate + 2-(Formamido)-N1-(5'-phosphoribosyl)acetamidine + L-Glutamate (R04463, EC 6.3.5.3). Catalysed by phosphoribosylformylglycinamidine synthase: DSYM_18610.
5. 2-(Formamido)-N1-(5'-phosphoribosyl)acetamidine <=> Aminoimidazole ribotide. ATP + 2-(Formamido)-N1-(5'-phosphoribosyl)acetamidine <=> ADP + Orthophosphate + Aminoimidazole ribotide (R04208, EC 6.3.3.1). Catalysed by phosphoribosylformylglycinamidine cyclo-ligase: DSYM_09280.
6. Aminoimidazole ribotide <=> 5-Carboxyamino-1-(5-phospho-D-ribosyl)imidazole. Reaction R07404. No gene is listed for this step.
7. 5-Carboxyamino-1-(5-phospho-D-ribosyl)imidazole <=> 1-(5-Phospho-D-ribosyl)-5-amino-4-imidazolecarboxylate (R07405, EC 5.4.99.18). Catalysed by 5-(carboxyamino)imidazole ribonucleotide mutase: DSYM_24030.
8. 1-(5-Phospho-D-ribosyl)-5-amino-4-imidazolecarboxylate <=> 1-(5'-Phosphoribosyl)-5-amino-4-(N-succinocarboxamide)-imidazole. ATP + 1-(5-Phospho-D-ribosyl)-5-amino-4-imidazolecarboxylate + L-Aspartate <=> ADP + Orthophosphate + 1-(5'-Phosphoribosyl)-5-amino-4-(N-succinocarboxamide)-imidazole (R04591, EC 6.3.2.6). Catalysed by phosphoribosylaminoimidazole-succinocarboxamide synthase: DSYM_25010.
9. 1-(5'-Phosphoribosyl)-5-amino-4-(N-succinocarboxamide)-imidazole <=> 1-(5'-Phosphoribosyl)-5-amino-4-imidazolecarboxamide. 1-(5'-Phosphoribosyl)-5-amino-4-(N-succinocarboxamide)-imidazole <=> Fumarate + 1-(5'-Phosphoribosyl)-5-amino-4-imidazolecarboxamide (R04559, EC 4.3.2.2). Catalysed by adenylosuccinate lyase: DSYM_08870.
10. 1-(5'-Phosphoribosyl)-5-amino-4-imidazolecarboxamide <=> 1-(5'-Phosphoribosyl)-5-formamido-4-imidazolecarboxamide. 10-Formyltetrahydrofolate + 1-(5'-Phosphoribosyl)-5-amino-4-imidazolecarboxamide <=> Tetrahydrofolate + 1-(5'-Phosphoribosyl)-5-formamido-4-imidazolecarboxamide (R04560, EC 2.1.2.3). Catalysed by phosphoribosylaminoimidazolecarboxamide formyltransferase / IMP cyclohydrolase: DSYM_25170.
11. 1-(5'-Phosphoribosyl)-5-formamido-4-imidazolecarboxamide <=> IMP. IMP + H2O <=> 1-(5'-Phosphoribosyl)-5-formamido-4-imidazolecarboxamide (R01127, EC 3.5.4.10). Catalysed by phosphoribosylaminoimidazolecarboxamide formyltransferase / IMP cyclohydrolase: DSYM_25170.

KDO2-lipid A biosynthesis, Raetz pathway, LpxL-LpxM type (module M00060, partly present)
1. UDP-N-acetyl-alpha-D-glucosamine <=> UDP-3-O-(3-hydroxytetradecanoyl)-N-acetylglucosamine. (3R)-3-Hydroxytetradecanoyl-[acyl-carrier protein] + UDP-N-acetyl-alpha-D-glucosamine <=> Acyl-carrier protein + UDP-3-O-(3-hydroxytetradecanoyl)-N-acetylglucosamine (R04567, EC 2.3.1.129). Catalysed by UDP-N-acetylglucosamine acyltransferase: DSYM_15390.
2. UDP-3-O-(3-hydroxytetradecanoyl)-N-acetylglucosamine <=> UDP-3-O-(3-hydroxytetradecanoyl)-D-glucosamine. UDP-3-O-(3-hydroxytetradecanoyl)-N-acetylglucosamine + H2O <=> UDP-3-O-(3-hydroxytetradecanoyl)-D-glucosamine + Acetate (R04587, EC 3.5.1.108). Catalysed by UDP-3-O-[3-hydroxymyristoyl] N-acetylglucosamine deacetylase: DSYM_06630.
3. UDP-3-O-(3-hydroxytetradecanoyl)-D-glucosamine <=> UDP-2,3-bis(3-hydroxytetradecanoyl)glucosamine. UDP-3-O-(3-hydroxytetradecanoyl)-D-glucosamine + (3R)-3-Hydroxytetradecanoyl-[acyl-carrier protein] <=> UDP-2,3-bis(3-hydroxytetradecanoyl)glucosamine + Acyl-carrier protein (R04550, EC 2.3.1.191). Catalysed by UDP-3-O-[3-hydroxymyristoyl] glucosamine N-acyltransferase: DSYM_15370.
4. UDP-2,3-bis(3-hydroxytetradecanoyl)glucosamine <=> Lipid X. UDP-2,3-bis(3-hydroxytetradecanoyl)glucosamine + H2O <=> UMP + Lipid X (R04549, EC 3.6.1.54). Catalysed by UDP-2,3-diacylglucosamine hydrolase: DSYM_10630.
5. UDP-2,3-bis(3-hydroxytetradecanoyl)glucosamine + Lipid X <=> Lipid A disaccharide. UDP-2,3-bis(3-hydroxytetradecanoyl)glucosamine + Lipid X <=> UDP + Lipid A disaccharide (R04606, EC 2.4.1.182). Catalysed by lipid-A-disaccharide synthase: DSYM_15400.
6. Lipid A disaccharide <=> 2,3,2'3'-Tetrakis(3-hydroxytetradecanoyl)-D-glucosaminyl-1,6-beta-D-glucosamine 1,4'-bisphosphate. ATP + Lipid A disaccharide <=> ADP + 2,3,2'3'-Tetrakis(3-hydroxytetradecanoyl)-D-glucosaminyl-1,6-beta-D-glucosamine 1,4'-bisphosphate (R04657, EC 2.7.1.130). Catalysed by tetraacyldisaccharide 4'-kinase: DSYM_10070.
7. 2,3,2'3'-Tetrakis(3-hydroxytetradecanoyl)-D-glucosaminyl-1,6-beta-D-glucosamine 1,4'-bisphosphate <=> 3-Deoxy-D-manno-octulosonyl-lipid IV(A). 2,3,2'3'-Tetrakis(3-hydroxytetradecanoyl)-D-glucosaminyl-1,6-beta-D-glucosamine 1,4'-bisphosphate + CMP-3-deoxy-D-manno-octulosonate <=> 3-Deoxy-D-manno-octulosonyl-lipid IV(A) + CMP (R04658, EC 2.4.99.12). Catalysed by 3-deoxy-D-manno-octulosonic-acid transferase: DSYM_02290.
8. 3-Deoxy-D-manno-octulosonyl-lipid IV(A) <=> KDO2-lipid IVA. 3-Deoxy-D-manno-octulosonyl-lipid IV(A) + CMP-3-deoxy-D-manno-octulosonate <=> KDO2-lipid IVA + CMP (R05074, EC 2.4.99.13). Catalysed by 3-deoxy-D-manno-octulosonic-acid transferase: DSYM_02290.
9. KDO2-lipid IVA <=> Lauroyl-KDO2-lipid IV(A). Dodecanoyl-[acyl-carrier protein] + KDO2-lipid IVA <=> Lauroyl-KDO2-lipid IV(A) + Acyl-carrier protein (R05146, EC 2.3.1.241). Catalysed by Kdo2-lipid IVA lauroyltransferase/acyltransferase: DSYM_27360, DSYM_27370.
10. Lauroyl-KDO2-lipid IV(A) <=> KDO2-lipid A. Reaction R05075. No gene is listed for this step.

Cobalamin biosynthesis, cobyrinate a,c-diamide => cobalamin (module M00122, partly present)
1. Cob(II)yrinate a,c diamide <=> Adenosyl cobyrinate a,c diamide. 2 ATP + 2 Cob(II)yrinate a,c diamide + [Reduced NADPH---hemoprotein reductase] <=> 2 Triphosphate + 2 Adenosyl cobyrinate a,c diamide + [Oxidized NADPH---hemoprotein reductase] (R12184, EC 2.5.1.17). Catalysed by cob(I)alamin adenosyltransferase: DSYM_08050.
2. Adenosyl cobyrinate a,c diamide <=> Adenosyl cobyrinate hexaamide. Reaction R05225. No gene is listed for this step.
3. Adenosyl cobyrinate hexaamide <=> Adenosyl cobinamide. ATP + Adenosyl cobyrinate hexaamide + (R)-1-Aminopropan-2-ol <=> ADP + Orthophosphate + Adenosyl cobinamide (R07302, EC 6.3.1.10). Catalysed by adenosylcobinamide-phosphate synthase: DSYM_10290.
4. Adenosyl cobinamide <=> Adenosyl cobinamide phosphate. Adenosyl cobinamide + ATP <=> Adenosyl cobinamide phosphate + ADP (R05221, EC 2.7.1.156). Catalysed by adenosylcobinamide kinase / adenosylcobinamide-phosphate guanylyltransferase: DSYM_01310. Alternatively: Adenosyl cobinamide + GTP <=> Adenosyl cobinamide phosphate + GDP (R06558, EC 2.7.1.156). Catalysed by adenosylcobinamide kinase / adenosylcobinamide-phosphate guanylyltransferase: DSYM_01310.
- Alternative to steps 3-4: Adenosyl cobyrinate hexaamide <=> Adenosyl cobinamide phosphate. Adenosyl cobyrinate hexaamide + D-1-Aminopropan-2-ol O-phosphate + ATP <=> Adenosyl cobinamide phosphate + ADP + Orthophosphate (R06529, EC 6.3.1.10). Catalysed by adenosylcobinamide-phosphate synthase: DSYM_10290.
5. Adenosyl cobinamide phosphate <=> Adenosine-GDP-cobinamide. Adenosyl cobinamide phosphate + GTP <=> Adenosine-GDP-cobinamide + Diphosphate (R05222, EC 2.7.7.62). Catalysed by adenosylcobinamide kinase / adenosylcobinamide-phosphate guanylyltransferase: DSYM_01310.
6. New starting compound: Dimethylbenzimidazole <=> N1-(5-Phospho-alpha-D-ribosyl)-5,6-dimethylbenzimidazole. Nicotinate D-ribonucleotide + Dimethylbenzimidazole <=> Nicotinate + N1-(5-Phospho-alpha-D-ribosyl)-5,6-dimethylbenzimidazole + H+ (R04148, EC 2.4.2.21). Catalysed by nicotinate-nucleotide--dimethylbenzimidazole phosphoribosyltransferase: DSYM_01320.
7. N1-(5-Phospho-alpha-D-ribosyl)-5,6-dimethylbenzimidazole <=> alpha-Ribazole. N1-(5-Phospho-alpha-D-ribosyl)-5,6-dimethylbenzimidazole + H2O <=> alpha-Ribazole + Orthophosphate (R04594, EC 3.1.3.73). Catalysed by alpha-ribazole phosphatase: DSYM_01340.
8. Adenosine-GDP-cobinamide + alpha-Ribazole <=> Cobamide coenzyme. Cobamide coenzyme + GMP <=> Adenosine-GDP-cobinamide + alpha-Ribazole (R05223, EC 2.7.8.26). Catalysed by adenosylcobinamide-GDP ribazoletransferase: DSYM_01330.

Pimeloyl-ACP biosynthesis, BioC-BioH pathway, malonyl-ACP => pimeloyl-ACP (module M00572, partly present)
1. Malonyl-[acyl-carrier protein] <=> Malonyl-[acp] methyl ester. S-Adenosyl-L-methionine + Malonyl-[acyl-carrier protein] <=> S-Adenosyl-L-homocysteine + Malonyl-[acp] methyl ester (R09543, EC 2.1.1.197). Catalysed by malonyl-CoA O-methyltransferase: DSYM_04920.
2. Malonyl-[acp] methyl ester <=> 3-Ketoglutaryl-[acp] methyl ester. Malonyl-[acp] methyl ester + Malonyl-[acyl-carrier protein] <=> 3-Ketoglutaryl-[acp] methyl ester + CO2 + Acyl-carrier protein (R10115, EC 2.3.1.179). Catalysed by 3-oxoacyl-[acyl-carrier-protein] synthase II: DSYM_15980.
3. 3-Ketoglutaryl-[acp] methyl ester <=> 3-Hydroxyglutaryl-[acp] methyl ester. 3-Ketoglutaryl-[acp] methyl ester + NADPH + H+ <=> 3-Hydroxyglutaryl-[acp] methyl ester + NADP+ (R10116, EC 1.1.1.100). Catalysed by 3-oxoacyl-[acyl-carrier protein] reductase: DSYM_03990, DSYM_16000, DSYM_16690.
4. 3-Hydroxyglutaryl-[acp] methyl ester <=> Enoylglutaryl-[acp] methyl ester. 3-Hydroxyglutaryl-[acp] methyl ester <=> Enoylglutaryl-[acp] methyl ester + H2O (R10117, EC 4.2.1.59). Catalysed by 3-hydroxyacyl-[acyl-carrier-protein] dehydratase: DSYM_15380.
5. Enoylglutaryl-[acp] methyl ester <=> Glutaryl-[acp] methyl ester. Enoylglutaryl-[acp] methyl ester + NADPH + H+ <=> Glutaryl-[acp] methyl ester + NADP+ (R10118, EC 1.3.1.10). Catalysed by enoyl-[acyl-carrier protein] reductase I: DSYM_17390.
6. Glutaryl-[acp] methyl ester <=> 3-Ketopimeloyl-[acp] methyl ester. Glutaryl-[acp] methyl ester + Malonyl-[acyl-carrier protein] <=> 3-Ketopimeloyl-[acp] methyl ester + CO2 + Acyl-carrier protein (R10119, EC 2.3.1.179). Catalysed by 3-oxoacyl-[acyl-carrier-protein] synthase II: DSYM_15980.
7. 3-Ketopimeloyl-[acp] methyl ester <=> 3-Hydroxypimeloyl-[acp] methyl ester. 3-Ketopimeloyl-[acp] methyl ester + NADPH + H+ <=> 3-Hydroxypimeloyl-[acp] methyl ester + NADP+ (R10120, EC 1.1.1.100). Catalysed by 3-oxoacyl-[acyl-carrier protein] reductase: DSYM_03990, DSYM_16000, DSYM_16690.
8. 3-Hydroxypimeloyl-[acp] methyl ester <=> Enoylpimeloyl-[acp] methyl ester. 3-Hydroxypimeloyl-[acp] methyl ester <=> Enoylpimeloyl-[acp] methyl ester + H2O (R10121, EC 4.2.1.59). Catalysed by 3-hydroxyacyl-[acyl-carrier-protein] dehydratase: DSYM_15380.
